# Fatty acid metabolism - Bacteroides thetaiotaomicron 7330
KEGG pathway btho01212
Organism: Bacteroides thetaiotaomicron 7330 (Prokaryotes > Bacteria > Bacteroidota > Bacteroides)
Genes are placed on KEGG's reference pathway by orthology. The organism may not use every step.
Class: Pathway map

## Fatty acid biosynthesis, elongation (module M00083, complete in this genome)
1. Acetyl-[acyl-carrier protein] + Malonyl-[acyl-carrier protein] => Acetoacetyl-[acp]. Acetyl-[acyl-carrier protein] + Malonyl-[acyl-carrier protein] <=> Acetoacetyl-[acp] + CO2 + Acyl-carrier protein (R04355, EC 2.3.1.179). Catalysed by 3-oxoacyl-[acyl-carrier-protein] synthase II: fabF (Btheta7330_04942).
2. Acetoacetyl-[acp] => (3R)-3-Hydroxybutanoyl-[acyl-carrier protein]. (3R)-3-Hydroxybutanoyl-[acyl-carrier protein] + NADP+ <=> Acetoacetyl-[acp] + NADPH + H+ (R04533, EC 1.1.1.100). Catalysed by 3-oxoacyl-[acyl-carrier protein] reductase: fabG_2 (Btheta7330_04516).
3. (3R)-3-Hydroxybutanoyl-[acyl-carrier protein] => But-2-enoyl-[acyl-carrier protein]. (3R)-3-Hydroxybutanoyl-[acyl-carrier protein] <=> But-2-enoyl-[acyl-carrier protein] + H2O (R04428, EC 4.2.1.59). Catalysed by UDP-3-O-[3-hydroxymyristoyl] N-acetylglucosamine deacetylase / 3-hydroxyacyl-[acyl-carrier-protein] dehydratase: lpxC (Btheta7330_03902).
4. But-2-enoyl-[acyl-carrier protein] => Butyryl-[acp]. Butyryl-[acp] + NAD+ <=> But-2-enoyl-[acyl-carrier protein] + NADH + H+ (R04429, EC 1.3.1.9). Catalysed by enoyl-[acyl-carrier protein] reductase I: fabI (Btheta7330_03919); enoyl-[acyl-carrier protein] reductase II: Btheta7330_01513. Alternatively: Butyryl-[acp] + NADP+ <=> But-2-enoyl-[acyl-carrier protein] + NADPH + H+ (R04430, EC 1.3.1.10). Catalysed by enoyl-[acyl-carrier protein] reductase I: fabI.
5. Butyryl-[acp] + Malonyl-[acyl-carrier protein] => 3-Oxohexanoyl-[acp]. Butyryl-[acp] + Malonyl-[acyl-carrier protein] <=> 3-Oxohexanoyl-[acp] + CO2 + Acyl-carrier protein (R04952, EC 2.3.1.179). Catalysed by 3-oxoacyl-[acyl-carrier-protein] synthase II: fabF.
6. 3-Oxohexanoyl-[acp] => (3R)-3-Hydroxyhexanoyl-[acyl-carrier protein]. (3R)-3-Hydroxyhexanoyl-[acyl-carrier protein] + NADP+ <=> 3-Oxohexanoyl-[acp] + NADPH + H+ (R04953, EC 1.1.1.100). Catalysed by 3-oxoacyl-[acyl-carrier protein] reductase: fabG_2.
7. (3R)-3-Hydroxyhexanoyl-[acyl-carrier protein] => trans-Hex-2-enoyl-[acp]. (3R)-3-Hydroxyhexanoyl-[acyl-carrier protein] <=> trans-Hex-2-enoyl-[acp] + H2O (R04954, EC 4.2.1.59). Catalysed by UDP-3-O-[3-hydroxymyristoyl] N-acetylglucosamine deacetylase / 3-hydroxyacyl-[acyl-carrier-protein] dehydratase: lpxC.
8. trans-Hex-2-enoyl-[acp] => Hexanoyl-[acp]. Hexanoyl-[acp] + NAD+ <=> trans-Hex-2-enoyl-[acp] + NADH + H+ (R04955, EC 1.3.1.9). Catalysed by enoyl-[acyl-carrier protein] reductase I: fabI; enoyl-[acyl-carrier protein] reductase II: Btheta7330_01513. Alternatively: Hexanoyl-[acp] + NADP+ <=> trans-Hex-2-enoyl-[acp] + NADPH + H+ (R04956, EC 1.3.1.10). Catalysed by enoyl-[acyl-carrier protein] reductase I: fabI.
9. Hexanoyl-[acp] + Malonyl-[acyl-carrier protein] => 3-Oxooctanoyl-[acp]. Hexanoyl-[acp] + Malonyl-[acyl-carrier protein] <=> 3-Oxooctanoyl-[acp] + CO2 + Acyl-carrier protein (R04957, EC 2.3.1.179). Catalysed by 3-oxoacyl-[acyl-carrier-protein] synthase II: fabF.
10. 3-Oxooctanoyl-[acp] => (3R)-3-Hydroxyoctanoyl-[acyl-carrier protein]. (3R)-3-Hydroxyoctanoyl-[acyl-carrier protein] + NADP+ <=> 3-Oxooctanoyl-[acp] + NADPH + H+ (R04536, EC 1.1.1.100). Catalysed by 3-oxoacyl-[acyl-carrier protein] reductase: fabG_2.
11. (3R)-3-Hydroxyoctanoyl-[acyl-carrier protein] => trans-Oct-2-enoyl-[acp]. (3R)-3-Hydroxyoctanoyl-[acyl-carrier protein] <=> trans-Oct-2-enoyl-[acp] + H2O (R04537, EC 4.2.1.59). Catalysed by UDP-3-O-[3-hydroxymyristoyl] N-acetylglucosamine deacetylase / 3-hydroxyacyl-[acyl-carrier-protein] dehydratase: lpxC.
12. trans-Oct-2-enoyl-[acp] => Octanoyl-[acp]. Octanoyl-[acp] + NAD+ <=> trans-Oct-2-enoyl-[acp] + NADH + H+ (R04958, EC 1.3.1.9). Catalysed by enoyl-[acyl-carrier protein] reductase I: fabI; enoyl-[acyl-carrier protein] reductase II: Btheta7330_01513. Alternatively: Octanoyl-[acp] + NADP+ <=> trans-Oct-2-enoyl-[acp] + NADPH + H+ (R04959, EC 1.3.1.10). Catalysed by enoyl-[acyl-carrier protein] reductase I: fabI.
13. Octanoyl-[acp] + Malonyl-[acyl-carrier protein] => 3-Oxodecanoyl-[acp]. Octanoyl-[acp] + Malonyl-[acyl-carrier protein] <=> 3-Oxodecanoyl-[acp] + CO2 + Acyl-carrier protein (R04960, EC 2.3.1.179). Catalysed by 3-oxoacyl-[acyl-carrier-protein] synthase II: fabF.
14. 3-Oxodecanoyl-[acp] => (3R)-3-Hydroxydecanoyl-[acyl-carrier protein]. (3R)-3-Hydroxydecanoyl-[acyl-carrier protein] + NADP+ <=> 3-Oxodecanoyl-[acp] + NADPH (R04534, EC 1.1.1.100). Catalysed by 3-oxoacyl-[acyl-carrier protein] reductase: fabG_2.
15. (3R)-3-Hydroxydecanoyl-[acyl-carrier protein] => trans-Dec-2-enoyl-[acp]. (3R)-3-Hydroxydecanoyl-[acyl-carrier protein] <=> trans-Dec-2-enoyl-[acp] + H2O (R04535, EC 4.2.1.59). Catalysed by UDP-3-O-[3-hydroxymyristoyl] N-acetylglucosamine deacetylase / 3-hydroxyacyl-[acyl-carrier-protein] dehydratase: lpxC.
16. trans-Dec-2-enoyl-[acp] => Decanoyl-[acp]. Decanoyl-[acp] + NAD+ <=> trans-Dec-2-enoyl-[acp] + NADH + H+ (R04961, EC 1.3.1.9). Catalysed by enoyl-[acyl-carrier protein] reductase I: fabI; enoyl-[acyl-carrier protein] reductase II: Btheta7330_01513. Alternatively: Decanoyl-[acp] + NADP+ <=> trans-Dec-2-enoyl-[acp] + NADPH + H+ (R04962, EC 1.3.1.10). Catalysed by enoyl-[acyl-carrier protein] reductase I: fabI.
17. Decanoyl-[acp] + Malonyl-[acyl-carrier protein] => 3-Oxododecanoyl-[acp]. Decanoyl-[acp] + Malonyl-[acyl-carrier protein] <=> 3-Oxododecanoyl-[acp] + CO2 + Acyl-carrier protein (R04963, EC 2.3.1.179). Catalysed by 3-oxoacyl-[acyl-carrier-protein] synthase II: fabF.
18. 3-Oxododecanoyl-[acp] => (3R)-3-Hydroxydodecanoyl-[acyl-carrier protein]. (3R)-3-Hydroxydodecanoyl-[acyl-carrier protein] + NADP+ <=> 3-Oxododecanoyl-[acp] + NADPH + H+ (R04964, EC 1.1.1.100). Catalysed by 3-oxoacyl-[acyl-carrier protein] reductase: fabG_2.
19. (3R)-3-Hydroxydodecanoyl-[acyl-carrier protein] => trans-Dodec-2-enoyl-[acp]. (3R)-3-Hydroxydodecanoyl-[acyl-carrier protein] <=> trans-Dodec-2-enoyl-[acp] + H2O (R04965, EC 4.2.1.59). Catalysed by UDP-3-O-[3-hydroxymyristoyl] N-acetylglucosamine deacetylase / 3-hydroxyacyl-[acyl-carrier-protein] dehydratase: lpxC.
20. trans-Dodec-2-enoyl-[acp] => Dodecanoyl-[acyl-carrier protein]. Dodecanoyl-[acyl-carrier protein] + NAD+ <=> trans-Dodec-2-enoyl-[acp] + NADH + H+ (R04724, EC 1.3.1.9). Catalysed by enoyl-[acyl-carrier protein] reductase I: fabI; enoyl-[acyl-carrier protein] reductase II: Btheta7330_01513. Alternatively: Dodecanoyl-[acyl-carrier protein] + NADP+ <=> trans-Dodec-2-enoyl-[acp] + NADPH + H+ (R04725, EC 1.3.1.10). Catalysed by enoyl-[acyl-carrier protein] reductase I: fabI.
21. Dodecanoyl-[acyl-carrier protein] + Malonyl-[acyl-carrier protein] => 3-Oxotetradecanoyl-[acp]. Dodecanoyl-[acyl-carrier protein] + Malonyl-[acyl-carrier protein] <=> 3-Oxotetradecanoyl-[acp] + CO2 + Acyl-carrier protein (R04726, EC 2.3.1.179). Catalysed by 3-oxoacyl-[acyl-carrier-protein] synthase II: fabF.
22. 3-Oxotetradecanoyl-[acp] => (3R)-3-Hydroxytetradecanoyl-[acyl-carrier protein]. (3R)-3-Hydroxytetradecanoyl-[acyl-carrier protein] + NADP+ <=> 3-Oxotetradecanoyl-[acp] + NADPH + H+ (R04566, EC 1.1.1.100). Catalysed by 3-oxoacyl-[acyl-carrier protein] reductase: fabG_2.
23. (3R)-3-Hydroxytetradecanoyl-[acyl-carrier protein] => trans-Tetradec-2-enoyl-[acp]. (3R)-3-Hydroxytetradecanoyl-[acyl-carrier protein] <=> trans-Tetradec-2-enoyl-[acp] + H2O (R04568, EC 4.2.1.59). Catalysed by UDP-3-O-[3-hydroxymyristoyl] N-acetylglucosamine deacetylase / 3-hydroxyacyl-[acyl-carrier-protein] dehydratase: lpxC.
24. trans-Tetradec-2-enoyl-[acp] => Tetradecanoyl-[acp]. Tetradecanoyl-[acp] + NAD+ <=> trans-Tetradec-2-enoyl-[acp] + NADH + H+ (R04966, EC 1.3.1.9). Catalysed by enoyl-[acyl-carrier protein] reductase I: fabI; enoyl-[acyl-carrier protein] reductase II: Btheta7330_01513. Alternatively: Tetradecanoyl-[acp] + NADP+ <=> trans-Tetradec-2-enoyl-[acp] + NADPH + H+ (R04967, EC 1.3.1.10). Catalysed by enoyl-[acyl-carrier protein] reductase I: fabI.
25. Tetradecanoyl-[acp] + Malonyl-[acyl-carrier protein] => 3-Oxohexadecanoyl-[acp]. Tetradecanoyl-[acp] + Malonyl-[acyl-carrier protein] <=> 3-Oxohexadecanoyl-[acp] + CO2 + Acyl-carrier protein (R04968, EC 2.3.1.179). Catalysed by 3-oxoacyl-[acyl-carrier-protein] synthase II: fabF.
26. 3-Oxohexadecanoyl-[acp] => (3R)-3-Hydroxypalmitoyl-[acyl-carrier protein]. (3R)-3-Hydroxypalmitoyl-[acyl-carrier protein] + NADP+ <=> 3-Oxohexadecanoyl-[acp] + NADPH + H+ (R04543, EC 1.1.1.100). Catalysed by 3-oxoacyl-[acyl-carrier protein] reductase: fabG_2.
27. (3R)-3-Hydroxypalmitoyl-[acyl-carrier protein] => trans-Hexadec-2-enoyl-[acp]. (3R)-3-Hydroxypalmitoyl-[acyl-carrier protein] <=> trans-Hexadec-2-enoyl-[acp] + H2O (R04544, EC 4.2.1.59). Catalysed by UDP-3-O-[3-hydroxymyristoyl] N-acetylglucosamine deacetylase / 3-hydroxyacyl-[acyl-carrier-protein] dehydratase: lpxC.
28. trans-Hexadec-2-enoyl-[acp] => Hexadecanoyl-[acp]. Hexadecanoyl-[acp] + NAD+ <=> trans-Hexadec-2-enoyl-[acp] + NADH + H+ (R04969, EC 1.3.1.9). Catalysed by enoyl-[acyl-carrier protein] reductase I: fabI; enoyl-[acyl-carrier protein] reductase II: Btheta7330_01513. Alternatively: Hexadecanoyl-[acp] + NADP+ <=> trans-Hexadec-2-enoyl-[acp] + NADPH + H+ (R04970, EC 1.3.1.10). Catalysed by enoyl-[acyl-carrier protein] reductase I: fabI.

## Fatty acid biosynthesis, initiation (module M00082, partly present)
1. Acetyl-CoA => Malonyl-CoA. ATP + Acetyl-CoA + HCO3- <=> ADP + Orthophosphate + Malonyl-CoA (R00742, EC 6.4.1.2). Catalysed by acetyl-CoA carboxylase, biotin carboxylase subunit: cfiB_1 (Btheta7330_01097), cfiB_2 (Btheta7330_01766).
2. Malonyl-CoA => Malonyl-[acyl-carrier protein]. Malonyl-CoA + Acyl-carrier protein <=> CoA + Malonyl-[acyl-carrier protein] (R01626, EC 2.3.1.39). Catalysed by [acyl-carrier-protein] S-malonyltransferase: fabD (Btheta7330_02412).
3. From the substrate of step 1: Acetyl-CoA => Acetyl-[acyl-carrier protein]. Reaction R01624. No gene is listed for this step.
4. Acetyl-[acyl-carrier protein] + Malonyl-[acyl-carrier protein] => Acetoacetyl-[acp]. Reaction R04355 (fabF), as in step 1 of module M00083.
  Alternative to steps 3-4: Acetyl-CoA + Malonyl-[acyl-carrier protein] => Acetoacetyl-[acp]. Acetyl-CoA + Malonyl-[acyl-carrier protein] <=> Acetoacetyl-[acp] + CoA + CO2 (R10707, EC 2.3.1.180). Catalysed by 3-oxoacyl-[acyl-carrier-protein] synthase III: fabH_1 (Btheta7330_00421), fabH_2 (Btheta7330_03242).

## Further reactions
  Hexadecanoic acid => Palmitoyl-CoA. ATP + Hexadecanoic acid + CoA <=> AMP + Palmitoyl-CoA + Diphosphate (R01280, EC 6.2.1.3). Catalysed by long-chain-fatty-acid---CoA ligase: Btheta7330_00887, Btheta7330_02274, lcfB_2 (Btheta7330_02858), Btheta7330_04736.
  Hexadecanoyl-[acp] => 3-Oxostearoyl-[acp]. Hexadecanoyl-[acp] + Malonyl-[acyl-carrier protein] <=> 3-Oxostearoyl-[acp] + Acyl-carrier protein + CO2 (R07762, EC 2.3.1.179). Catalysed by 3-oxoacyl-[acyl-carrier-protein] synthase II: fabF.
  3-Oxostearoyl-[acp] => (3R)-3-Hydroxyoctadecanoyl-[acyl-carrier protein]. 3-Oxostearoyl-[acp] + NADPH + H+ <=> (3R)-3-Hydroxyoctadecanoyl-[acyl-carrier protein] + NADP+ (R07763, EC 1.1.1.100). Catalysed by 3-oxoacyl-[acyl-carrier protein] reductase: fabG_2.
  (2E)-Octadecenoyl-[acp] => Octadecanoyl-[acyl-carrier protein]. (2E)-Octadecenoyl-[acp] + NADH + H+ <=> Octadecanoyl-[acyl-carrier protein] + NAD+ (R07765, EC 1.3.1.9). Catalysed by enoyl-[acyl-carrier protein] reductase I: fabI; enoyl-[acyl-carrier protein] reductase II: Btheta7330_01513.

## Modules complete in this genome
  beta-Oxidation, acyl-CoA synthesis (M00086)
  Fatty acid biosynthesis, elongation (M00083)
